AGORA2 Helicobacter pylori UM018: Ubiquinone and other terpenoid-quinone biosynthesis
Organism: Helicobacter pylori UM018
19 reactions and 8 genes.
Reactions are grouped by the subsystem they have in other AGORA2 strains.

- 2-Demethylmenaquinone 8 + S-Adenosyl-L-methionine <=> S-Adenosyl-L-homocysteine + H+ + Menaquinone 8 in the cytoplasm. S-adenosylmethione:2-demthylmenaquinone methyltransferase (menaquinone 8), encoded by 1287061.3.565.peg.
- chorismate => 3-[(1-Carboxyvinyl)oxy]benzoate + H2O in the cytoplasm. Chorismate dehydratase, encoded by 1287061.3.798.peg.
- 3-[(1-Carboxyvinyl)oxy]benzoate + S-Adenosyl-L-methionine + H2O => 6-Amino-6-deoxyfutalosine + Bicarbonate + L-methionine in the cytoplasm. Aminodeoxyfutalosine synthase, encoded by 1287061.3.491.peg.
- 6-Amino-6-deoxyfutalosine + H2O => Futalosinate + Ammonium in the cytoplasm. Aminodeoxyfutalosine deaminase, encoded by 1287061.3.134.peg.
- Futalosinate + H2O => Dehypoxanthine futalosinate + Hypoxanthine in the cytoplasm. Futalosine hydrolase, encoded by 1287061.3.134.peg.
- S-Adenosyl-L-methionine + Dehypoxanthine futalosinate => Cyclic dehypoxanthine futalosine + 5-Deoxyadenosine + H+ + L-methionine in the cytoplasm. Dehypoxanthine futalosine:S-adenosyl-L-methionine oxidoreductase (cyclizing), encoded by 1287061.3.493.peg.
- Cyclic dehypoxanthine futalosine => 1,4-dihydroxy-6-naphthoate + D-Glyceraldehyde in the cytoplasm. 1,4-dihydroxy-6-naphthoate synthase (predicted reaction), encoded by 1287061.3.1208.peg.
- 1,4-dihydroxy-6-naphthoate + H+ + all-trans-Octaprenyl diphosphate => 2-Demethylmenaquinol 8 + CO2 + Diphosphate in the cytoplasm. 1,4-dihydroxy-6-naphthoate octaprenyltransferase (predicted reaction), encoded by 1287061.3.1169.peg or 1287061.3.1452.peg.
- 2-Demethylmenaquinol 8 + S-Adenosyl-L-methionine => S-Adenosyl-L-homocysteine + H+ + Menaquinol 8 in the cytoplasm. S-adenosylmethione:2-demthylmenaquinole methyltransferase (menaquinone 8) (EC 2.1.1.163), no gene assigned.
- 6-Amino-6-deoxyfutalosine + H2O => Adenine + Dehypoxanthine futalosinate + H+ in the cytoplasm. Aminodeoxyfutalosine nucleosidase, encoded by 1287061.3.134.peg.
- chorismate => 4-hydroxybenzoate + Pyruvate in the cytoplasm. Chorismate pyruvate lyase (EC 4.1.3.40), no gene assigned.
- 4-hydroxybenzoate + all-trans-Octaprenyl diphosphate => 3-Octaprenyl-4-hydroxybenzoate + Diphosphate in the cytoplasm. Hydroxybenzoate octaprenyltransferase (EC 2.5.1.39), no gene assigned.
- 3-Octaprenyl-4-hydroxybenzoate + H+ => 2-Octaprenylphenol + CO2 in the cytoplasm. Octaprenyl-hydroxybenzoate decarboxylase (EC 4.1.1.-), no gene assigned.
- 2-Octaprenylphenol + 2 ATP + 3 H2O + NAD+ => 2-Octaprenyl-6-hydroxyphenol + 2 ADP + 3 H+ + NADH + 2 phosphate in the cytoplasm. 2-Octaprenylphenol hydroxylase (anaerobic), no gene assigned.
- 2-Octaprenyl-6-hydroxyphenol + S-Adenosyl-L-methionine => 2-Octaprenyl-6-methoxyphenol + S-Adenosyl-L-homocysteine + H+ in the cytoplasm. 2-octaprenyl-6-hydroxyphenol methylase (EC 2.1.1.222, 2.1.1.64), no gene assigned.
- 2-Octaprenyl-6-methoxyphenol + 2 ATP + 3 H2O + NAD+ => 2-Octaprenyl-6-methoxy-1,4-benzoquinol + 2 ADP + 3 H+ + NADH + 2 phosphate in the cytoplasm. 2-octaprenyl-6-methoxyphenol hydroxylase (anaerobic) (EC 1.14.13.-), no gene assigned.
- 2-Octaprenyl-6-methoxy-1,4-benzoquinol + S-Adenosyl-L-methionine => 2-Octaprenyl-3-methyl-6-methoxy- 1,4-benzoquinol + S-Adenosyl-L-homocysteine + H+ in the cytoplasm. 2-Octaprenyl-6-methoxy-benzoquinol methylase (EC 2.1.1.201), no gene assigned.
- 2-Octaprenyl-3-methyl-6-methoxy- 1,4-benzoquinol + 2 ATP + 3 H2O + NAD+ => 2-Octaprenyl-3-methyl-5-hydroxy-6-methoxy-1,4-benzoquinol + 2 ADP + 3 H+ + NADH + 2 phosphate in the cytoplasm. 2-Octaprenyl-3-methyl-6-methoxy-1,4-benzoquinol hydroxylase (anaerobic) (EC 1.14.13.-), no gene assigned.
- 2-Octaprenyl-3-methyl-5-hydroxy-6-methoxy-1,4-benzoquinol + S-Adenosyl-L-methionine => S-Adenosyl-L-homocysteine + H+ + Ubiquinol-8 in the cytoplasm. 3-Dimethylubiquinonol 3-methyltransferase (EC 2.1.1.64), no gene assigned.